One subsystem of AGORA2 Enterobacter asburiae L1, a genome-scale metabolic model of Enterobacter asburiae L1, version 2.01: 3 reactions and 1 gene.

1. salicylate,NADH:oxygen oxidoreductase, EC 1.14.13.1
   4-Hydroxymethylsalicylate + 2 proton + Nicotinamide adenine dinucleotide - reduced + O2 -> 4-Hydroxymethylcatechol + Carbon dioxide + Water + Nicotinamide adenine dinucleotide  (cytosol)
   Genes: DI57_RS10805

2. salicylate,NADH:oxygen oxidoreductase, EC 1.14.13.1
   2 proton + m-Cresotic acid + Nicotinamide adenine dinucleotide - reduced + O2 -> 4-Methylcatechol + Carbon dioxide + Water + Nicotinamide adenine dinucleotide  (cytosol)
   Genes: DI57_RS10805

3. salicylate,NADH:oxygen oxidoreductase, EC 1.14.13.1
   3-Methylsalicylate + 2 proton + Nicotinamide adenine dinucleotide - reduced + O2 -> 3-Methylcatechol + Carbon dioxide + Water + Nicotinamide adenine dinucleotide  (cytosol)
   Genes: DI57_RS10805

Subsystem: Naphthalene degradation